# De Novo Triacylglycerol Biosynthesis TG(i-20:0/22:0/21:0) (SMP0040166, PW041070)

Organism: Homo sapiens
Category: Metabolic

## Description
A triglyceride (TG, triacylglycerol, TAG, or triacylglyceride) is an ester derived from glycerol and three fatty acids. Triglycerides are the main constituents of body fat in humans and other animals, as well as vegetable fat. They are also present in the blood to enable the bidirectional transference of adipose fat and blood glucose from the liver, and are a major component of human skin oils. (Wikipedia) De novo biosynthesis of triglycerides is also known as the phosphatidic acid pathway, and it is mainly associated with the liver and adipose tissue. All membrane-localized enzymes are coloured dark green in the image. First, dihydroxyacetone phosphate (or glycerone phosphate) from glycolysis is used by the cytosolic enzyme glycerol-3-phosphate dehydrogenase [NAD(+)] to synthesize sn-glycerol 3-phosphate. Second, the mitochondrial outer membrane enzyme glycerol-3-phosphate acyltransferase esterifies an acyl-group to the sn-1 position of sn-glycerol 3-phosphate to form 1-acyl-sn-glycerol 3-phosphate (lysophosphatidic acid or LPA). The next three steps are localized to the endoplasmic reticulum membrane. The enzyme 1-acyl-sn-glycerol-3-phosphate acyltransferase converts LPA into phosphatidic acid (1,2-diacyl-sn-glycerol 3-phosphate) by esterifying an acyl-group to the sn-2 position of the glycerol backbone. Next, magnesium-dependent phosphatidate phosphatase catalyzes the conversion of phosphatidic acid into diacylglycerol. Last, the enzyme diacylglycerol O-acyltransferase synthesizes triacylglycerol from diacylglycerol and a fatty acyl-CoA.

## Proteins
Glycerol-3-phosphate acyltransferase 1, mitochondrial (GPAM, Q9HCL2); Glycerol-3-phosphate dehydrogenase [NAD(+)], cytoplasmic (GPD1, P21695); 1-acyl-sn-glycerol-3-phosphate acyltransferase alpha (AGPAT1, Q99943); Diacylglycerol O-acyltransferase 1 (DGAT1, O75907); Phosphatidate phosphatase LPIN1 (LPIN1, Q14693)

## Metabolites
Coenzyme A; DG(i-20:0/22:0/0:0); Dihydroxyacetone phosphate; Docosanoyl-CoA; Glycerol 3-phosphate; Heneicosanoyl-CoA; Hydrogen Ion; Isoeicosanoyl-CoA; LPA(i-20:0/0:0); NAD; NADH; PA(i-20:0/22:0); Phosphate; TG(i-20:0/22:0/21:0); Water

## Steps
1. NADH + Dihydroxyacetone phosphate + Hydrogen Ion => NAD + Glycerol 3-phosphate; catalyst: Glycerol-3-phosphate dehydrogenase [NAD(+)], cytoplasmic (GPD1)
2. Isoeicosanoyl-CoA + Glycerol 3-phosphate => Coenzyme A + LPA(i-20:0/0:0); catalyst: Glycerol-3-phosphate acyltransferase 1, mitochondrial (GPAM)
3. LPA(i-20:0/0:0) + Docosanoyl-CoA => Coenzyme A + PA(i-20:0/22:0); catalyst: 1-acyl-sn-glycerol-3-phosphate acyltransferase alpha (AGPAT1)
4. Water + PA(i-20:0/22:0) => DG(i-20:0/22:0/0:0) + Phosphate; catalyst: Phosphatidate phosphatase LPIN1 (LPIN1)
5. DG(i-20:0/22:0/0:0) + Heneicosanoyl-CoA => Coenzyme A + TG(i-20:0/22:0/21:0); catalyst: Diacylglycerol O-acyltransferase 1 (DGAT1)

## Linked pathways
Glycolysis via Dihydroxyacetone phosphate

## References
PMID 18238778, PMID 21873652, PMID 16214399, PMID 8944226, PMID 24549054, PMID 7772607, PMID 14702039, PMID 17974005